Reactions with no subsystem in Coprococcus eutactus ATCC 27759 (part 1 of 2)
Subsystem of . (ModelSEED/MicrobiomeNotebooks), a genome-scale metabolic model of Coprococcus eutactus ATCC 27759. It holds 270 reactions and 212 genes.

1. palmitoyl-lipoteichoic acid synthesis (n=24), linked, glucose substituted (rxn10298_c0), EC 2.4.1.52
   24 UDP-glucose + Palmitoyllipoteichoic acid (n=24), linked, unsubstituted ⇌ 24 UDP + Palmitoyllipoteichoic acid (n=24), linked, glucose substituted  (cytosol)
   Genes: MKNBNH_02140

2. FACOAL160(ISO) (rxn05250_c0), EC 6.2.1.3
   ATP + CoA + fa6 → PPi + AMP + fa6coa  (cytosol)
   Genes: MKNBNH_05385 or MKNBNH_10260 or MKNBNH_11025 or MKNBNH_13235

3. [Acyl-carrier-protein] acetyltransferase (rxn05457_c0)
   CoA + Myristoyl-ACP ⇌ Myristoyl-CoA + ACP  (cytosol)
   Genes: MKNBNH_01215

4. stearyl-ACP:[acyl-carrier-protein] transferase (rxn05459_c0), EC 2.3.1.3
   CoA + H+ + Octodecanoyl-ACP ⇌ strcoa + ACP  (cytosol)
   Genes: MKNBNH_03315

5. acyl-[acyl-carrier-protein] synthetase  (n-C16:1) (rxn08017_c0), EC 6.2.1.20
   ATP + ACP + hexadecenoate → PPi + AMP + 2 H+ + Hexadecenoyl-ACP  (cytosol)
   Genes: MKNBNH_01210 or MKNBNH_05390 or MKNBNH_10255 or MKNBNH_11020

6. laurate-[acyl-carrier-protein] ligase (rxn08020_c0), EC 6.2.1.20
   ATP + ddca + ACP → PPi + AMP + H+ + Dodecanoyl-ACP  (cytosol)
   Genes: MKNBNH_01210 or MKNBNH_05390 or MKNBNH_10255 or MKNBNH_11020

7. glycerol-3-phosphate acyltransferase (C12:0) (rxn08546_c0), EC 2.3.1.15
   Glycerol-3-phosphate + Dodecanoyl-ACP → ACP + 1-dodecanoyl-sn-glycerol 3-phosphate  (cytosol)
   Genes: MKNBNH_01210 or MKNBNH_05390 or MKNBNH_10255 or MKNBNH_11020

8. acyl-[acyl-carrier-protein] synthetase  (n-C14:1) (rxn08015_c0), EC 6.2.1.20
   ATP + ACP + tetradecenoate → PPi + AMP + 2 H+ + Tetradecenoyl-ACP  (cytosol)
   Genes: MKNBNH_01210 or MKNBNH_05390 or MKNBNH_10255 or MKNBNH_11020

9. glycerol-3-phosphate acyltransferase (C14:1) (rxn08548_c0), EC 2.3.1.15
   2 H+ + Glycerol-3-phosphate + Tetradecenoyl-ACP → ACP + 1-tetradec-7-enoyl-sn-glycerol 3-phosphate  (cytosol)
   Genes: MKNBNH_01210 or MKNBNH_05390 or MKNBNH_10255 or MKNBNH_11020

10. GramNegativeBiomass (bio1)
   0.0332 DNA + 0.6256 Protein + 0.2202 mRNA + 0.00548423 CoM + 0.00548423 5-O-({[(2S)-1-{[(1S)-1-carboxylato-4-{[(1S)-1-carboxylato-4-{[(1S)-1,3-dicarboxylatopropyl]amino}-4-oxobutyl]amino}-4-oxobutyl]amino}-1-oxopropan-2-yl]oxy}phosphinato)-1-deoxy-1-(8-hydroxy-2,4-dioxo-2H-pyrimido[4,5-b]quinolin-3-id-10(4H)-yl)-D-ribitol + 0.00548423 Calomide + 0.00548423 HTP + 0.00548423 Tetrahydrofolate + 0.00548423 Acetyl-CoA + 0.00548423 CoA + 0.00548423 NAD + 0.00548423 NADH + 0.00548423 NADP + 0.00548423 NADPH + 0.00548423 Succinyl-CoA + 0.00548423 methanofuran b + 0.00548423 Putrescine + 0.00548423 Spermidine + 0.00548423 ACP + 0.0106068 2,3-bis-O-geranylgeranyl-sn-glycero-1-phosphoethanolamine + 0.0106068 (2S)-2,3-bis{[(3R,7R,11R)-3,7,11,15-tetramethylhexadecyl]oxy}propyl (1S,2R,3S,4S,5R,6R)-2,3,4,6-tetrahydroxy-5-(phosphonatooxy)cyclohexyl phosphate + 0.0106068 2,3-O-diphytanyl-sn-glycero-1-phospho-myo-inositol + 0.0106068 2,3-O-phytanyl-sn-glycero-1-phosphoethanolamine + 0.0106068 (2S,8S,12E,16E,20E)-2-azaniumyl-13,17,21,25-tetramethyl-5-oxido-8-{[(2E,6E,10E)-3,7,11,15-tetramethylhexadeca-2,6,10,14-tetraen-1-yl]oxy}-4,6,10-trioxa-5-phosphahexacosa-12,16,20,24-tetraen-1-oate 5-oxide + 0.0106068 (2S,8S,13R,17R,21R)-2-azaniumyl-13,17,21,25-tetramethyl-5-oxido-8-{[(3R,7R,11R)-3,7,11,15-tetramethylhexadecyl]oxy}-4,6,10-trioxa-5-phosphahexacosan-1-oate 5-oxide + 0.00432681 UDP-glucose + 0.00432681 UDP-galactose + 0.00432681 UDP-N-acetyl-D-galactosamine + 0.00432681 UDPglucuronate + 40 ATP + 40 H2O → 0.00548423 Dimethylbenzimidazole + 0.00548423 Cobinamide + 39.9945 ADP + 0.00548423 apo-ACP + 39.9945 Phosphate + 40 H+ + Biomass  (cytosol)

11. Lysophospholipase L1 (2-acylglycerophosphotidate, n-C14:1) (periplasm) (rxn08798_c0), EC 3.1.1.5
   H2O + 1-tetradec-7-enoyl-sn-glycerol 3-phosphate → 2 H+ + Glycerol-3-phosphate + tetradecenoate  (cytosol)
   Genes: MKNBNH_11590

12. isopentadecanoyl-CDPdiacylglycerol:sn-glycerol-3-phosphate 3-phosphatidyltransferase (rxn10262_c0), EC 2.7.8.5
   Glycerol-3-phosphate + CDP-1,2-diisopentadecanoylglycerol ⇌ CMP + Diisopentadecanoylphosphatidylglycerophosphate  (cytosol)
   Genes: MKNBNH_06190

13. Lysophospholipase L2 (2-acylglycerophosphotidate, n-C12:0) (rxn08817_c0), EC 3.1.1.5
   H2O + 2-dodecanoyl-sn-glycerol 3-phosphate ⇌ 2 H+ + Glycerol-3-phosphate + ddca  (cytosol)
   Genes: MKNBNH_11590

14. Lysophospholipase L1 (2-acylglycerophosphotidate, n-C12:0) (periplasm) (rxn08796_c0), EC 3.1.1.5
   H2O + 1-dodecanoyl-sn-glycerol 3-phosphate ⇌ H+ + Glycerol-3-phosphate + ddca  (cytosol)
   Genes: MKNBNH_11590

15. Lysophospholipase L2 (2-acylglycerophosphotidate, n-C18:1) (rxn08823_c0), EC 3.1.1.5
   H2O + 2-octadec-11-enoyl-sn-glycerol 3-phosphate ⇌ 2 H+ + Glycerol-3-phosphate + octadecenoate  (cytosol)
   Genes: MKNBNH_11590

16. Lysophospholipase L1 (2-acylglycerophosphotidate, n-C18:1) (periplasm) (rxn08802_c0), EC 3.1.1.5
   H2O + 1-octadec-11-enoyl-sn-glycerol 3-phosphate ⇌ 2 H+ + Glycerol-3-phosphate + octadecenoate  (cytosol)
   Genes: MKNBNH_11590

17. anteisopentadecanoyl-CDPdiacylglycerol:sn-glycerol-3-phosphate 3-phosphatidyltransferase (rxn10263_c0), EC 2.7.8.5
   Glycerol-3-phosphate + CDP-1,2-dianteisopentadecanoylglycerol ⇌ CMP + Dianteisopentadecanoylphosphatidylglycerophosphate  (cytosol)
   Genes: MKNBNH_06190

18. Lysophospholipase L1 (2-acylglycerophosphotidate, n-C16:0) (periplasm) (rxn08799_c0), EC 3.1.1.5
   H2O + 1-hexadecanoyl-sn-glycerol 3-phosphate ⇌ 2 H+ + Glycerol-3-phosphate + Palmitate  (cytosol)
   Genes: MKNBNH_11590

19. Phosphatidylglycerol synthase (n-C16:0) (rxn09111_c0), EC 2.7.8.5
   Glycerol-3-phosphate + CDP-1,2-dihexadecanoylglycerol ⇌ CMP + Phosphatidylglycerophosphate dihexadecanoyl  (cytosol)
   Genes: MKNBNH_06190

20. Phosphatidylglycerol synthase (n-C18:1) (rxn09114_c0), EC 2.7.8.5
   Glycerol-3-phosphate + CDP-1,2-dioctadec-11-enoylglycerol ⇌ CMP + Phosphatidylglycerophosphate dioctadec-11-enoyl  (cytosol)
   Genes: MKNBNH_06190

21. Lysophospholipase L2 (2-acylglycerophosphotidate, n-C18:0) (rxn08822_c0), EC 3.1.1.5
   H2O + 2-octadecanoyl-sn-glycerol 3-phosphate ⇌ 2 H+ + Glycerol-3-phosphate + ocdca  (cytosol)
   Genes: MKNBNH_11590

22. Lysophospholipase L1 (2-acylglycerophosphotidate, n-C18:0) (periplasm) (rxn08801_c0), EC 3.1.1.5
   H2O + 1-octadecanoyl-sn-glycerol 3-phosphate ⇌ H+ + Glycerol-3-phosphate + ocdca  (cytosol)
   Genes: MKNBNH_11590

23. isohexadecanoyl-CDPdiacylglycerol:sn-glycerol-3-phosphate 3-phosphatidyltransferase (rxn10264_c0), EC 2.7.8.5
   Glycerol-3-phosphate + CDP-1,2-diisohexadecanoylglycerol ⇌ CMP + Diisohexadecanoylphosphatidylglycerophosphate  (cytosol)
   Genes: MKNBNH_06190

24. Lysophospholipase L2 (2-acylglycerophosphotidate, n-C16:1) (rxn08821_c0), EC 3.1.1.5
   H2O + 2-hexadec-9-enoyl-sn-glycerol 3-phosphate ⇌ 2 H+ + Glycerol-3-phosphate + hexadecenoate  (cytosol)
   Genes: MKNBNH_11590

25. Phosphatidylglycerol synthase (n-C18:0) (rxn09113_c0), EC 2.7.8.5
   Glycerol-3-phosphate + CDP-1,2-dioctadecanoylglycerol ⇌ CMP + Phosphatidylglycerophosphate dioctadecanoyl  (cytosol)
   Genes: MKNBNH_06190

26. Lysophospholipase L2 (2-acylglycerophosphotidate, n-C16:0) (rxn08820_c0), EC 3.1.1.5
   H2O + 2-hexadecanoyl-sn-glycerol 3-phosphate ⇌ 2 H+ + Glycerol-3-phosphate + Palmitate  (cytosol)
   Genes: MKNBNH_11590

27. Phosphatidylglycerol synthase (n-C14:1) (rxn09110_c0), EC 2.7.8.5
   Glycerol-3-phosphate + CDP-1,2-ditetradec-7-enoylglycerol ⇌ CMP + Phosphatidylglycerophosphate ditetradec-7-enoyl  (cytosol)
   Genes: MKNBNH_06190

28. Lysophospholipase L2 (2-acylglycerophosphotidate, n-C14:0) (rxn08818_c0), EC 3.1.1.5
   H2O + 2-tetradecanoyl-sn-glycerol 3-phosphate ⇌ 2 H+ + Glycerol-3-phosphate + Myristic acid  (cytosol)
   Genes: MKNBNH_11590

29. Glycerophosphodiester phosphodiesterase (Glycerophosphoserine) (rxn08668_c0), EC 3.1.4.46
   H2O + Glycerophosphoserine ⇌ L-Serine + H+ + Glycerol-3-phosphate  (cytosol)
   Genes: MKNBNH_05500

30. isohexadecanoyl-CDPdiacylglycerol-serine O-phosphatidyltransferase (rxn10231_c0), EC 2.7.8.8
   L-Serine + CDP-1,2-diisohexadecanoylglycerol → CMP + 2 H+ + Diisohexadecanoylphosphatidylserine  (cytosol)
   Genes: MKNBNH_06305

31. isohexadecanoyl-phosphatidylserine decarboxylase (rxn10237_c0), EC 4.1.1.65
   2 H+ + Diisohexadecanoylphosphatidylserine → CO2 + Diisohexadecanoylphosphatidylethanolamine  (cytosol)
   Genes: MKNBNH_06310

32. isotetradecanoyl-CDPdiacylglycerol-serine O-phosphatidyltransferase (rxn10228_c0), EC 2.7.8.8
   L-Serine + CDP-1,2-diisotetradecanoylglycerol → CMP + 2 H+ + Diisotetradecanoylphosphatidylserine  (cytosol)
   Genes: MKNBNH_06305

33. isotetradecanoyl-phosphatidylserine decarboxylase (rxn10234_c0), EC 4.1.1.65
   2 H+ + Diisotetradecanoylphosphatidylserine → CO2 + Diisotetradecanoylphosphatidylethanolamine  (cytosol)
   Genes: MKNBNH_06310

34. Phosphatidylserine syntase (n-C14:0) (rxn09206_c0), EC 2.7.8.8
   L-Serine + CDP-1,2-ditetradecanoylglycerol → CMP + 2 H+ + phosphatidylserine ditetradecanoyl  (cytosol)
   Genes: MKNBNH_06305

35. Phosphatidylserine decarboxylase (n-C14:0) (rxn09198_c0), EC 4.1.1.65
   2 H+ + phosphatidylserine ditetradecanoyl → CO2 + phosphatidylethanolamine ditetradecanoyl  (cytosol)
   Genes: MKNBNH_06310

36. Phosphatidylserine syntase (n-C16:1) (rxn09209_c0), EC 2.7.8.8
   L-Serine + CDP-1,2-dihexadec-9-enoylglycerol → CMP + 2 H+ + phosphatidylserine dihexadec-9-enoyl  (cytosol)
   Genes: MKNBNH_06305

37. Phosphatidylserine decarboxylase (n-C16:1) (rxn09201_c0), EC 4.1.1.65
   2 H+ + phosphatidylserine dihexadec-9-enoyl → CO2 + phosphatidylethanolamine dihexadec-9enoyl  (cytosol)
   Genes: MKNBNH_06310

38. anteisopentadecanoyl-CDPdiacylglycerol-serine O-phosphatidyltransferase (rxn10230_c0), EC 2.7.8.8
   L-Serine + CDP-1,2-dianteisopentadecanoylglycerol → CMP + 2 H+ + Dianteisopentadecanoylphosphatidylserine  (cytosol)
   Genes: MKNBNH_06305

39. anteisopentadecanoyl-phosphatidylserine decarboxylase (rxn10236_c0), EC 4.1.1.65
   2 H+ + Dianteisopentadecanoylphosphatidylserine → CO2 + Dianteisopentadecanoylphosphatidylethanolamine  (cytosol)
   Genes: MKNBNH_06310

40. anteisoheptadecanoyl-CDPdiacylglycerol-serine O-phosphatidyltransferase (rxn10227_c0), EC 2.7.8.8
   L-Serine + CDP-1,2-dianteisoheptadecanoylglycerol → CMP + 2 H+ + Dianteisoheptadecanoylphosphatidylserine  (cytosol)
   Genes: MKNBNH_06305

41. anteisoheptadecanoyl-phosphatidylserine decarboxylase (rxn10233_c0), EC 4.1.1.65
   2 H+ + Dianteisoheptadecanoylphosphatidylserine → CO2 + Dianteisoheptadecanoylphosphatidylethanolamine  (cytosol)
   Genes: MKNBNH_06310

42. Phosphatidylserine syntase (n-C18:0) (rxn09210_c0), EC 2.7.8.8
   L-Serine + CDP-1,2-dioctadecanoylglycerol → CMP + 2 H+ + phosphatidylserine dioctadecanoyl  (cytosol)
   Genes: MKNBNH_06305

43. Phosphatidylserine decarboxylase (n-C18:0) (rxn09202_c0), EC 4.1.1.65
   2 H+ + phosphatidylserine dioctadecanoyl → CO2 + phosphatidylethanolamine dioctadecanoyl  (cytosol)
   Genes: MKNBNH_06310

44. Protein synthesis (B. subtilis) (rxn05296_c0)
   0.760143 L-Alanine + 27.7021 H2O + 35.617 ATP + 0.437749 L-Arginine + 0.356744 L-Asparagine + 0.356744 L-Aspartate + 0.135503 L-Cysteine + 0.38947 L-Glutamine + 0.38947 L-Glutamate + 0.9066 Glycine + 0.140237 L-Histidine + 0.429905 L-Isoleucine + 0.666697 L-Leucine + 0.507799 L-Lysine + 0.227461 L-Methionine + 0.274117 L-Phenylalanine + 0.327128 L-Proline + 0.319284 L-Serine + 0.375405 L-Threonine + 0.0841142 L-Tryptophan + 0.204066 L-Tyrosine + 0.626262 L-Valine → Protein + 35.617 ADP + 35.617 Phosphate + 35.617 H+  (cytosol)
   Genes: MKNBNH_10545 and MKNBNH_06665 and MKNBNH_05285 and MKNBNH_04015 and MKNBNH_10465 and MKNBNH_10505 and MKNBNH_10410 and MKNBNH_09255 and MKNBNH_10405 and MKNBNH_06655 and (MKNBNH_11425 or MKNBNH_11485) and MKNBNH_02855 and MKNBNH_04115 and MKNBNH_12400 and MKNBNH_10525 and MKNBNH_04025 and MKNBNH_10485 and MKNBNH_04405 and MKNBNH_06415 and MKNBNH_10460 and MKNBNH_13025 and MKNBNH_05595 and MKNBNH_10455 and MKNBNH_09870 and MKNBNH_10500 and MKNBNH_08990 and MKNBNH_10515 and MKNBNH_09065 and MKNBNH_01120 and MKNBNH_00515 and MKNBNH_09750 and MKNBNH_10480 and MKNBNH_07980 and MKNBNH_00225 and MKNBNH_10495 and MKNBNH_10475 and MKNBNH_12700 and MKNBNH_10420 and MKNBNH_09060 and MKNBNH_09760 and MKNBNH_10450 and MKNBNH_10445 and MKNBNH_12405 and MKNBNH_10530 and MKNBNH_09855 and MKNBNH_09850 and MKNBNH_05930 and MKNBNH_12435 and MKNBNH_13660 and MKNBNH_10520 and MKNBNH_04120 and MKNBNH_06975 and (MKNBNH_09425 or MKNBNH_13110) and MKNBNH_10395 and MKNBNH_10490 and MKNBNH_05700 and MKNBNH_02770 and MKNBNH_10510 and MKNBNH_13680 and MKNBNH_06150 and MKNBNH_10365 and MKNBNH_10835 and MKNBNH_06420 and MKNBNH_10470 and MKNBNH_13735 and MKNBNH_10535 and MKNBNH_09310 and MKNBNH_04020 and MKNBNH_10540 and MKNBNH_12425 and MKNBNH_10415 and MKNBNH_10370 and MKNBNH_06735 and MKNBNH_06060

45. Phosphatidylserine syntase (n-C12:0) (rxn09205_c0), EC 2.7.8.8
   L-Serine + CDP-1,2-didodecanoylglycerol → CMP + 2 H+ + phosphatidylserine didodecanoyl  (cytosol)
   Genes: MKNBNH_06305

46. Phosphatidylserine decarboxylase (n-C12:0) (rxn09197_c0), EC 4.1.1.65
   2 H+ + phosphatidylserine didodecanoyl → CO2 + phosphatidylethanolamine didodecanoyl  (cytosol)
   Genes: MKNBNH_06310

47. isopentadecanoyl-CDPdiacylglycerol-serine O-phosphatidyltransferase (rxn10229_c0), EC 2.7.8.8
   L-Serine + CDP-1,2-diisopentadecanoylglycerol → CMP + 2 H+ + Diisopentadecanoylphosphatidylserine  (cytosol)
   Genes: MKNBNH_06305

48. isopentadecanoyl-phosphatidylserine decarboxylase (rxn10235_c0), EC 4.1.1.65
   2 H+ + Diisopentadecanoylphosphatidylserine → CO2 + Diisopentadecanoylphosphatidylethanolamine  (cytosol)
   Genes: MKNBNH_06310

49. isoheptadecanoyl-CDPdiacylglycerol-serine O-phosphatidyltransferase (rxn10226_c0), EC 2.7.8.8
   L-Serine + CDP-1,2-diisoheptadecanoylglycerol → CMP + 2 H+ + Diisoheptadecanoylphosphatidylserine  (cytosol)
   Genes: MKNBNH_06305

50. isoheptadecanoyl-phosphatidylserine decarboxylase (rxn10232_c0), EC 4.1.1.65
   2 H+ + Diisoheptadecanoylphosphatidylserine → CO2 + Diisoheptadecanoylphosphatidylethanolamine  (cytosol)
   Genes: MKNBNH_06310

51. Phosphatidylserine syntase (n-C18:1) (rxn09211_c0), EC 2.7.8.8
   L-Serine + CDP-1,2-dioctadec-11-enoylglycerol → CMP + 2 H+ + phosphatidylserine dioctadec-11-enoyl  (cytosol)
   Genes: MKNBNH_06305

52. Phosphatidylserine decarboxylase (n-C18:1) (rxn09203_c0), EC 4.1.1.65
   2 H+ + phosphatidylserine dioctadec-11-enoyl → CO2 + phosphatidylethanolamine dioctadec-11-enoyl  (cytosol)
   Genes: MKNBNH_06310

53. Phosphatidylserine syntase (n-C14:1) (rxn09207_c0), EC 2.7.8.8
   L-Serine + CDP-1,2-ditetradec-7-enoylglycerol → CMP + 2 H+ + phosphatidylserine ditetradec-7-enoyl  (cytosol)
   Genes: MKNBNH_06305

54. Phosphatidylserine decarboxylase (n-C14:1) (rxn09199_c0), EC 4.1.1.65
   2 H+ + phosphatidylserine ditetradec-7-enoyl → CO2 + phosphatidylethanolamine ditetradec-7-enoyl  (cytosol)
   Genes: MKNBNH_06310

55. Phosphatidylserine syntase (n-C16:0) (rxn09208_c0), EC 2.7.8.8
   L-Serine + CDP-1,2-dihexadecanoylglycerol → CMP + 2 H+ + phosphatidylserine dihexadecanoyl  (cytosol)
   Genes: MKNBNH_06305

56. Phosphatidylserine decarboxylase (n-C16:0) (rxn09200_c0), EC 4.1.1.65
   2 H+ + phosphatidylserine dihexadecanoyl → CO2 + phosphatidylethanolamine dihexadecanoyl  (cytosol)
   Genes: MKNBNH_06310

57. anteisoheptadecanoyl-CDPdiacylglycerol:sn-glycerol-3-phosphate 3-phosphatidyltransferase (rxn10260_c0), EC 2.7.8.5
   Glycerol-3-phosphate + CDP-1,2-dianteisoheptadecanoylglycerol ⇌ CMP + Dianteisoheptadecanoylphosphatidylglycerophosphate  (cytosol)
   Genes: MKNBNH_06190

58. Phosphatidylglycerol synthase (n-C14:0) (rxn09109_c0), EC 2.7.8.5
   Glycerol-3-phosphate + CDP-1,2-ditetradecanoylglycerol ⇌ CMP + Phosphatidylglycerophosphate ditetradecanoyl  (cytosol)
   Genes: MKNBNH_06190

59. isoheptadecanoyl-CDPdiacylglycerol:sn-glycerol-3-phosphate 3-phosphatidyltransferase (rxn10259_c0), EC 2.7.8.5
   Glycerol-3-phosphate + CDP-1,2-diisoheptadecanoylglycerol ⇌ CMP + Diisoheptadecanoylphosphatidylglycerophosphate  (cytosol)
   Genes: MKNBNH_06190

60. glycerol-3-phosphate acyltransferase (C16:0) (rxn08549_c0), EC 2.3.1.15
   2 H+ + Glycerol-3-phosphate + Palmitoyl-ACP → ACP + 1-hexadecanoyl-sn-glycerol 3-phosphate  (cytosol)
   Genes: MKNBNH_01210 or MKNBNH_05390 or MKNBNH_10255 or MKNBNH_11020

61. Lysophospholipase L1 (2-acylglycerophosphotidate, n-C16:1) (periplasm) (rxn08800_c0), EC 3.1.1.5
   H2O + 1-hexadec-9-enoyl-sn-glycerol 3-phosphate ⇌ 2 H+ + Glycerol-3-phosphate + hexadecenoate  (cytosol)
   Genes: MKNBNH_11590

62. isotetradecanoyl-CDPdiacylglycerol:sn-glycerol-3-phosphate 3-phosphatidyltransferase (rxn10261_c0), EC 2.7.8.5
   Glycerol-3-phosphate + CDP-1,2-diisotetradecanoylglycerol ⇌ CMP + Diisotetradecanoylphosphatidylglycerophosphate  (cytosol)
   Genes: MKNBNH_06190

63. Lysophospholipase L1 (2-acylglycerophosphotidate, n-C14:0) (periplasm) (rxn08797_c0), EC 3.1.1.5
   H2O + 1-tetradecanoyl-sn-glycerol 3-phosphate ⇌ H+ + Glycerol-3-phosphate + Myristic acid  (cytosol)
   Genes: MKNBNH_11590

64. Phosphatidylglycerol synthase (n-C12:0) (rxn09108_c0), EC 2.7.8.5
   Glycerol-3-phosphate + CDP-1,2-didodecanoylglycerol ⇌ CMP + Phosphatidylglycerophosphate didodecanoyl  (cytosol)
   Genes: MKNBNH_06190

65. Phosphatidylglycerol synthase (n-C16:1) (rxn09112_c0), EC 2.7.8.5
   Glycerol-3-phosphate + CDP-1,2-dihexadec-9-enoylglycerol ⇌ CMP + Phosphatidylglycerophosphate dihexadec-9-enoyl  (cytosol)
   Genes: MKNBNH_06190

66. Lysophospholipase L2 (2-acylglycerophosphoethanolamine, n-C14:0) (rxn08839_c0), EC 3.1.1.5
   H2O + 2-Acyl-sn-glycero-3-phosphoethanolamine tetradecanoyl ⇌ H+ + Glycerophosphoethanolamine + Myristic acid  (cytosol)
   Genes: MKNBNH_11590

67. Lysophospholipase L1 (2-acylglycerophosphoethanolamine, n-C16:1) (periplasm) (rxn08807_c0), EC 3.1.1.5
   H2O + 1-Acyl-sn-glycero-3-phosphoethanolamine hexadec-9-enoyl ⇌ H+ + Glycerophosphoethanolamine + hexadecenoate  (cytosol)
   Genes: MKNBNH_11590

68. Lysophospholipase L2 (2-acylglycerophosphoethanolamine, n-C12:0) (rxn08838_c0), EC 3.1.1.5
   H2O + 2-Acyl-sn-glycero-3-phosphoethanolamine dodecanoyl ⇌ H+ + Glycerophosphoethanolamine + ddca  (cytosol)
   Genes: MKNBNH_11590

69. Lysophospholipase L1 (2-acylglycerophosphoethanolamine, n-C18:1) (periplasm) (rxn08809_c0), EC 3.1.1.5
   H2O + L-2-Lysophosphatidylethanolamine ⇌ H+ + Glycerophosphoethanolamine + octadecenoate  (cytosol)
   Genes: MKNBNH_11590

70. Lysophospholipase L2 (2-acylglycerophosphoethanolamine, n-C16:0) (rxn08841_c0), EC 3.1.1.5
   H2O + 2-Acyl-sn-glycero-3-phosphoethanolamine (n-C16:0) ⇌ H+ + Palmitate + Glycerophosphoethanolamine  (cytosol)
   Genes: MKNBNH_11590

71. Lysophospholipase L1 (2-acylglycerophosphoglycerol, n-C16:0) (periplasm) (rxn08813_c0), EC 3.1.1.5
   H2O + 1-Acyl-sn-glycero-3-phosphoglycerol hexadecanoyl ⇌ H+ + Palmitate + Glycerophosphoglycerol  (cytosol)
   Genes: MKNBNH_11590

72. Lysophospholipase L2 (2-acylglycerophosphoglycerol, n-C16:0) (rxn08848_c0), EC 3.1.1.5
   H2O + 2-Acyl-sn-glycero-3-phosphoglycerol hexadecanoyl ⇌ H+ + Palmitate + Glycerophosphoglycerol  (cytosol)
   Genes: MKNBNH_11590

73. Lysophospholipase L1 (2-acylglycerophosphoethanolamine, n-C16:0) (periplasm) (rxn08806_c0), EC 3.1.1.5
   H2O + 1-Acyl-sn-glycero-3-phosphoethanolamine hexadecanoyl ⇌ H+ + Palmitate + Glycerophosphoethanolamine  (cytosol)
   Genes: MKNBNH_11590

74. Lysophospholipase L2 (2-acylglycerophosphoethanolamine, n-C18:1) (rxn08844_c0), EC 3.1.1.5
   H2O + 2-Acyl-sn-glycero-3-phosphoethanolamine octadec-11-enoyl ⇌ H+ + Glycerophosphoethanolamine + octadecenoate  (cytosol)
   Genes: MKNBNH_11590

75. Lysophospholipase L2 (2-acylglycerophosphoethanolamine, n-C18:0) (rxn08843_c0), EC 3.1.1.5
   H2O + 2-Acyl-sn-glycero-3-phosphoethanolamine (n-C18:0) ⇌ H+ + Glycerophosphoethanolamine + ocdca  (cytosol)
   Genes: MKNBNH_11590

76. Lysophospholipase L1 (2-acylglycerophosphoethanolamine, n-C14:0) (periplasm) (rxn08804_c0), EC 3.1.1.5
   H2O + 1-Acyl-sn-glycero-3-phosphoethanolamine tetradecanoyl ⇌ H+ + Glycerophosphoethanolamine + Myristic acid  (cytosol)
   Genes: MKNBNH_11590

77. Lysophospholipase L1 (2-acylglycerophosphoethanolamine, n-C12:0) (periplasm) (rxn08803_c0), EC 3.1.1.5
   H2O + 1-Acyl-sn-glycero-3-phosphoethanolamine dodecanoyl ⇌ H+ + Glycerophosphoethanolamine + ddca  (cytosol)
   Genes: MKNBNH_11590

78. Lysophospholipase L1 (2-acylglycerophosphoethanolamine, n-C14:1) (periplasm) (rxn08805_c0), EC 3.1.1.5
   H2O + 1-Acyl-sn-glycero-3-phosphoethanolamine tetradec-7-enoyl ⇌ H+ + Glycerophosphoethanolamine + tetradecenoate  (cytosol)
   Genes: MKNBNH_11590

79. Lysophospholipase L2 (2-acylglycerophosphoethanolamine, n-C16:1) (rxn08842_c0), EC 3.1.1.5
   H2O + 2-Acyl-sn-glycero-3-phosphoethanolamine hexadec-9-enoyl ⇌ H+ + Glycerophosphoethanolamine + hexadecenoate  (cytosol)
   Genes: MKNBNH_11590

80. Lysophospholipase L1 (2-acylglycerophosphoglycerol, n-C16:1) (periplasm) (rxn08814_c0), EC 3.1.1.5
   H2O + 1-Acyl-sn-glycero-3-phosphoglycerol hexadec-9-enoyl ⇌ H+ + Glycerophosphoglycerol + hexadecenoate  (cytosol)
   Genes: MKNBNH_11590

81. Glycerophosphodiester phosphodiesterase (Glycerophosphoglycerol) (rxn08669_c0), EC 3.1.4.46
   H2O + Glycerophosphoglycerol → H+ + Glycerol-3-phosphate + Glycerol  (cytosol)
   Genes: MKNBNH_05500

82. stearoyl-cardiolipin synthase (rxn10336_c0)
   2 Phosphatidylglycerol dioctadecanoyl ⇌ Glycerol + Stearoylcardiolipin (B. subtilis)  (cytosol)
   Genes: MKNBNH_02455

83. Lysophospholipase L2 (2-acylglycerophosphoglycerol, n-C12:0) (rxn08845_c0), EC 3.1.1.5
   H2O + 2-Acyl-sn-glycero-3-phosphoglycerol dodecanoyl ⇌ H+ + ddca + Glycerophosphoglycerol  (cytosol)
   Genes: MKNBNH_11590

84. Lysophospholipase L1 (2-acylglycerophosphoglycerol, n-C12:0) (periplasm) (rxn08810_c0), EC 3.1.1.5
   H2O + 1-Acyl-sn-glycero-3-phosphoglycerol dodecanoyl ⇌ H+ + ddca + Glycerophosphoglycerol  (cytosol)
   Genes: MKNBNH_11590

85. Lysophospholipase L1 (2-acylglycerophosphoglycerol, n-C18:0) (periplasm) (rxn08815_c0), EC 3.1.1.5
   H2O + 1-Acyl-sn-glycero-3-phosphoglycerol octadecanoyl ⇌ H+ + ocdca + Glycerophosphoglycerol  (cytosol)
   Genes: MKNBNH_11590

86. Lysophospholipase L2 (2-acylglycerophosphoglycerol, n-C18:0) (rxn08850_c0), EC 3.1.1.5
   H2O + 2-Acyl-sn-glycero-3-phosphoglycerol octadecanoyl ⇌ H+ + ocdca + Glycerophosphoglycerol  (cytosol)
   Genes: MKNBNH_11590

87. Lysophospholipase L1 (2-acylglycerophosphoglycerol, n-C14:1) (periplasm) (rxn08812_c0), EC 3.1.1.5
   H2O + 1-Acyl-sn-glycero-3-phosphoglycerol tetradec-7-enoyl ⇌ H+ + Glycerophosphoglycerol + tetradecenoate  (cytosol)
   Genes: MKNBNH_11590

88. Lysophospholipase L2 (2-acylglycerophosphoglycerol, n-C14:0) (rxn08846_c0), EC 3.1.1.5
   H2O + 2-Acyl-sn-glycero-3-phosphoglycerol tetradecanoyl ⇌ H+ + Glycerophosphoglycerol + Myristic acid  (cytosol)
   Genes: MKNBNH_11590

89. Lysophospholipase L2 (2-acylglycerophosphoglycerol, n-C18:1) (rxn08851_c0), EC 3.1.1.5
   H2O + 2-Acyl-sn-glycero-3-phosphoglycerol octadec-11-enoyl ⇌ H+ + Glycerophosphoglycerol + octadecenoate  (cytosol)
   Genes: MKNBNH_11590

90. Lysophospholipase L1 (2-acylglycerophosphoglycerol, n-C14:0) (periplasm) (rxn08811_c0), EC 3.1.1.5
   H2O + 1-Acyl-sn-glycero-3-phosphoglycerol tetradecanoyl ⇌ H+ + Glycerophosphoglycerol + Myristic acid  (cytosol)
   Genes: MKNBNH_11590

91. Lysophospholipase L1 (2-acylglycerophosphoglycerol, n-C18:1) (periplasm) (rxn08816_c0), EC 3.1.1.5
   H2O + 1-Acyl-sn-glycero-3-phosphoglycerol octadec-11-enoyl ⇌ H+ + Glycerophosphoglycerol + octadecenoate  (cytosol)
   Genes: MKNBNH_11590

92. Lysophospholipase L2 (2-acylglycerophosphoglycerol, n-C16:1) (rxn08849_c0), EC 3.1.1.5
   H2O + 2-Acyl-sn-glycero-3-phosphoglycerol hexadec-9-enoyl ⇌ H+ + Glycerophosphoglycerol + hexadecenoate  (cytosol)
   Genes: MKNBNH_11590

93. fatty-acid--CoA ligase (hexadecenoate), peroxisomal (rxn09450_c0)
   ATP + CoA + hexadecenoate → PPi + AMP + Hexadecenoyl-CoA  (cytosol)
   Genes: MKNBNH_05385 or MKNBNH_10260 or MKNBNH_11025 or MKNBNH_13235

94. fatty-acid--CoA ligase (octadecenoate) (rxn09448_c0)
   ATP + CoA + octadecenoate → PPi + AMP + Octadecenoyl-CoA  (cytosol)
   Genes: MKNBNH_05385 or MKNBNH_10260 or MKNBNH_11025 or MKNBNH_13235

95. aminopeptidase (rxn12637_c0), EC 3.4.13.18
   H2O + gly-asp-L ⇌ Glycine + L-Aspartate  (cytosol)
   Genes: MKNBNH_07995 or MKNBNH_10430 or MKNBNH_04935

96. Gly-Phe aminopeptidase (rxn12846_c0), EC 3.4.11.2
   H2O + Gly-Phe ⇌ Glycine + L-Phenylalanine  (cytosol)
   Genes: MKNBNH_07995 or MKNBNH_10430 or MKNBNH_04935

97. aminopeptidase (rxn12641_c0), EC 3.4.13.18
   H2O + L-alanylglycine ⇌ Glycine + L-Alanine  (cytosol)
   Genes: MKNBNH_07995 or MKNBNH_10430 or MKNBNH_04935

98. Gly-Try aminopeptidase (rxn12847_c0), EC 3.4.11.2
   H2O + Gly-Tyr ⇌ Glycine + L-Tyrosine  (cytosol)
   Genes: MKNBNH_07995 or MKNBNH_10430 or MKNBNH_04935

99. aminopeptidase (rxn12646_c0), EC 3.4.13.18
   H2O + Gly-Gln ⇌ Glycine + L-Glutamine  (cytosol)
   Genes: MKNBNH_07995 or MKNBNH_10430 or MKNBNH_04935

100. Gly-Cys aminopeptidase (rxn12844_c0), EC 3.4.11.2
   H2O + Gly-Cys ⇌ Glycine + L-Cysteine  (cytosol)
   Genes: MKNBNH_07995 or MKNBNH_10430 or MKNBNH_04935

101. methionyl aminopeptidase (rxn12634_c0)
   H2O + gly-glu-L ⇌ L-Glutamate + Glycine  (cytosol)
   Genes: MKNBNH_07995 or MKNBNH_10430 or MKNBNH_04935

102. 10-Formyltetrahydrofolate:L-glutamate ligase (ADP-forming) (rxn01210_c0), EC 6.3.2.12, 6.3.2.17
   ATP + L-Glutamate + 10-Formyltetrahydrofolate → ADP + Phosphate + H+ + 10-Formyl-THF-L-glutamate  (cytosol)
   Genes: (MKNBNH_04680 or MKNBNH_09105) and (MKNBNH_04680 or MKNBNH_09105)

103. methionyl aminopeptidase (rxn12640_c0)
   H2O + ala-L-glu-L ⇌ L-Glutamate + L-Alanine  (cytosol)
   Genes: MKNBNH_07995 or MKNBNH_10430 or MKNBNH_04935

104. methionyl aminopeptidase (rxn12644_c0)
   H2O + ala-L-Thr-L ⇌ L-Alanine + L-Threonine  (cytosol)
   Genes: MKNBNH_07995 or MKNBNH_10430 or MKNBNH_04935

105. aminopeptidase (rxn12639_c0), EC 3.4.13.18
   H2O + Ala-Gln ⇌ L-Alanine + L-Glutamine  (cytosol)
   Genes: MKNBNH_04935

106. aminopeptidase (rxn12633_c0), EC 3.4.13.18
   H2O + ala-L-asp-L ⇌ L-Alanine + L-Aspartate  (cytosol)
   Genes: MKNBNH_07995 or MKNBNH_10430 or MKNBNH_04935

107. aminopeptidase (rxn12642_c0), EC 3.4.13.18
   H2O + Ala-His ⇌ L-Alanine + L-Histidine  (cytosol)
   Genes: MKNBNH_07995 or MKNBNH_10430 or MKNBNH_04935

108. methionyl aminopeptidase (rxn12636_c0)
   H2O + H+ + met-L-ala-L ⇌ L-Alanine + L-Methionine  (cytosol)
   Genes: MKNBNH_07995 or MKNBNH_10430 or MKNBNH_04935

109. aminopeptidase (rxn12635_c0), EC 3.4.13.18
   H2O + Gly-Met ⇌ Glycine + L-Methionine  (cytosol)
   Genes: MKNBNH_07995 or MKNBNH_10430 or MKNBNH_04935

110. Gly-Leu aminopeptidase (rxn12845_c0), EC 3.4.11.2
   H2O + Gly-Leu ⇌ Glycine + L-Leucine  (cytosol)
   Genes: MKNBNH_07995 or MKNBNH_10430 or MKNBNH_04935

111. methionyl aminopeptidase (rxn12645_c0)
   H2O + gly-asn-L ⇌ Glycine + L-Asparagine  (cytosol)
   Genes: MKNBNH_07995 or MKNBNH_10430 or MKNBNH_04935

112. O-Succinyl-L-homoserine succinate-lyase (adding cysteine) (rxn01816_c0), EC 2.5.1.48
   Succinate + H+ + Cystathionine ⇌ L-Cysteine + O-Succinyl-L-homoserine  (cytosol)
   Genes: MKNBNH_06505

113. 7-mercaptoheptanoate synthase (rxn10424_c0)
   7-oxoheptanoic acid + NADH + H+ + L-Cysteine → 7-mercaptoheptanoic acid + NAD + L-Serine  (cytosol)

114. Sulfate adenyltransferase (rxn09240_c0)
   H2O + ATP + GTP + Sulfate → Phosphate + PPi + GDP + H+ + APS  (cytosol)
   Genes: MKNBNH_01905 and MKNBNH_01900

115. sul00002_c (sul00002_c0)
   6 H+ [cytosol] + Reducedferredoxin [cytosol] + 2 APS [cytosol] + 2 Cytochrome c2+ [cytosol] ⇌ 2 Sulfite [cytosol] + Oxidizedferredoxin [cytosol] + 2 H+ [extracellular] + 2 AMP [cytosol] + 2 Cytochrome c3+ [cytosol]
   Genes: MKNBNH_01890 and MKNBNH_01895

116. 3-(indol-3-yl)pyruvate:ferredoxin oxidoreductase (decarboxylating,CoA-indole-acetylating) (rxn07193_c0), EC 1.2.7.8
   CoA + Indolepyruvate + Oxidizedferredoxin ⇌ CO2 + S-2-(Indol-3-yl)acetyl-CoA + Reducedferredoxin  (cytosol)
   Genes: (MKNBNH_03290 or MKNBNH_13250) and (MKNBNH_03285 or MKNBNH_13255)

117. 1-tetradecanoyl-sn-glycerol 3-phosphate O-acyltransferase (n-C14:0) (rxn08084_c0), EC 2.3.1.51
   H+ + Myristoyl-ACP + 1-tetradecanoyl-sn-glycerol 3-phosphate → ACP + 1,2-ditetradecanoyl-sn-glycerol 3-phosphate  (cytosol)
   Genes: MKNBNH_00405 or MKNBNH_01290

118. CDP-diacylglycerol synthetase (n-C14:0) (rxn08307_c0), EC 2.7.7.41
   CTP + 1,2-ditetradecanoyl-sn-glycerol 3-phosphate → PPi + H+ + CDP-1,2-ditetradecanoylglycerol  (cytosol)
   Genes: MKNBNH_05785

119. Lactose galactohydrolase (rxn00816_c0), EC 3.2.1.108, 3.2.1.23
   H2O + LACT ⇌ D-Glucose + Galactose  (cytosol)
   Genes: MKNBNH_00935 or MKNBNH_01510 or MKNBNH_07920 or MKNBNH_11350 or MKNBNH_11725

120. Maltodextrin glucosidase (maltotetraose) (rxn08933_c0)
   H2O + Maltotetraose ⇌ D-Glucose + Amylotriose  (cytosol)
   Genes: MKNBNH_02055

121. Maltodextrin glucosidase (maltoheptaose) (rxn08936_c0)
   H2O + Maltoheptaose ⇌ D-Glucose + Maltohexaose  (cytosol)
   Genes: MKNBNH_02055

122. beta-glucosidase (methyl-alpha-D-glucoside) (rxn09978_c0), EC 3.2.1.21
   H2O + alpha-Methyl-D-glucoside ⇌ D-Glucose + Methanol  (cytosol)
   Genes: MKNBNH_02865

123. beta-glucosidase (rxn09979_c0), EC 3.2.1.21
   H2O + beta-Methylglucoside ⇌ D-Glucose + Methanol  (cytosol)
   Genes: MKNBNH_02865

124. Amylomaltase (maltohexaose) (rxn08129_c0), EC 2.4.1.25
   Maltose + Maltohexaose ⇌ D-Glucose + Maltoheptaose  (cytosol)
   Genes: MKNBNH_00410 or MKNBNH_02310 or MKNBNH_10310

125. Maltodextrin phosphorylase (maltohexaose) (rxn08942_c0)
   Phosphate + Maltohexaose ⇌ Glucose-1-phosphate + Maltopentaose  (cytosol)
   Genes: MKNBNH_00260 or MKNBNH_02315

126. Maltodextrin phosphorylase (maltopentaose) (rxn08941_c0)
   Phosphate + Maltopentaose ⇌ Glucose-1-phosphate + Maltotetraose  (cytosol)
   Genes: MKNBNH_00260 or MKNBNH_02315

127. 1,4-alpha-glucan-branching enzyme (rxn05740_c0)
   Phosphate + Glycogen ⇌ Glucose-1-phosphate + glycogen(n-1)  (cytosol)
   Genes: MKNBNH_00260 or MKNBNH_02315

128. glycogen synthase (ADPGlc) (rxn08615_c0), EC 2.4.1.21
   ADPglucose + glycogen(n-1) ⇌ ADP + Glycogen  (cytosol)
   Genes: MKNBNH_05660

129. Methyltransferase (rxn11944_c0), EC 2.1.1.-
   S-Adenosyl-L-methionine + Tetrahydropteroyltri-L-glutamate → S-Adenosyl-homocysteine + H+ + 5-Methyltetrahydropteroyltri-L-glutamate  (cytosol)
   Genes: MKNBNH_00905 or MKNBNH_03220